One subsystem of Path2Models BMID000000142716, a genome-scale metabolic model of Helicobacter pylori Puno120: 2 reactions and 2 genes.
The model assigns no subsystems; reactions are grouped by the KEGG pathway of their KEGG reaction, so a group may be only a fragment of its pathway. Arrows are two-way because the pipeline did not curate directions.

- acetate + L-cysteine zwitterion ⇌ O-acetyl-L-serine zwitterion + hydrogen sulfide in the intracellular. O3-acetyl-L-serine:hydrogen-sulfide 2-amino-2-carboxyethyltransferase (EC 2.5.1.47, 2.5.1.49, 2.5.1.65, 4.2.99.8), encoded by HPPN120_00555.
- CoA + O-acetyl-L-serine zwitterion ⇌ acetyl-CoA(4-) + L-serine in the intracellular. acetyl-CoA:L-serine O-acetyltransferase (EC 2.3.1.30), encoded by HPPN120_05925.

Subsystem: Sulfur metabolism